One subsystem of Path2Models BMID000000142140, a genome-scale metabolic model of Dactylococcopsis salina PCC 8305: 6 reactions and 6 genes.
The model assigns no subsystems; reactions are grouped by the KEGG pathway of their KEGG reaction, so a group may be only a fragment of its pathway. Arrows are two-way because the pipeline did not curate directions.

1. UDP-2,3-bis(3-hydroxytetradecanoyl)glucosamine:2,3-bis-(3-hydroxytetradecanoyl)-alpha-D-glucosaminyl-1-phosphate 2,3-bis(3-hydroxytetradecanoyl)-glucosaminyltransferase, EC 2.4.1.182
   H(+) + lipid A disaccharide + UDP ⇌ UDP-2,3-bis(3-hydroxytetradecanoyl)-D-glucosamine(2-) + lipid X(2-)  (intracellular)
   Genes: Dacsa_2333 or Dacsa_3002

2. (3R)-3-hydroxymyristoyl-[acyl-carrier protein]:UDP-3-O-[(3R)-3-hydroxymyristoyl]-alpha-D-glucosamine N-acetyltransferase, EC 2.3.1.191
   UDP-2,3-bis(3-hydroxytetradecanoyl)-D-glucosamine(2-) + holo-[acyl-carrier protein] ⇌ (3R)-3-Hydroxytetradecanoyl-[acyl-carrier protein] + UDP-3-O-[(3R)-3-hydroxytetradecanoyl]-D-glucosamine(1-)  (intracellular)
   Genes: Dacsa_0205

3. (R)-3-Hydroxytetradecanoly-[acyl-carrier-protein]:UDP-N-acetyl-glucosamine 3-O-(3-hydroxytetradecanoyl)transferase, EC 2.3.1.129
   UDP-3-O-[(3R)-3-hydroxytetradecanoyl]-N-acetyl-alpha-D-glucosamine + holo-[acyl-carrier protein] ⇌ (3R)-3-Hydroxytetradecanoyl-[acyl-carrier protein] + UDP-N-acetyl-alpha-D-glucosamine(2-)  (intracellular)
   Genes: Dacsa_3003

4. UDP-3-O-[(3R)-3-hydroxymyristoyl]-N-acetylglucosamine amidohydrolase, EC 3.5.1.108
   H2O + UDP-3-O-[(3R)-3-hydroxytetradecanoyl]-N-acetyl-alpha-D-glucosamine ⇌ UDP-3-O-[(3R)-3-hydroxytetradecanoyl]-D-glucosamine(1-) + acetate  (intracellular)
   Genes: Dacsa_3005

5. D-glycero-beta-D-manno-heptose 1,7-bisphosphate 7-phosphohydrolase, EC 3.1.3.82
   D-glycero-beta-D-manno-heptose 1,7-bisphosphate + H2O ⇌ D-glycero-beta-D-manno-heptose 1-phosphate + phosphate  (intracellular)
   Genes: Dacsa_2860

6. D-glycero-alpha-D-manno-heptose 1,7-bisphosphate 7-phosphohydrolase, EC 3.1.3.83
   H2O + D-glycero-alpha-D-manno-heptose 1,7-bisphosphate ⇌ D-glycero-alpha-D-manno-heptose 1-phosphate + phosphate  (intracellular)
   Genes: Dacsa_2860

Genes: Dacsa_2333, Dacsa_3002, Dacsa_2860, Dacsa_0205, Dacsa_3005, Dacsa_3003

Subsystem: Lipopolysaccharide biosynthesis